Pathway: One carbon pool by folate - Listeria monocytogenes FSL R2-561
KEGG pathway lmg00670
Organism: Listeria monocytogenes FSL R2-561 (Prokaryotes > Bacteria > Bacilli > Listeria)
Projected from a reference pathway through KEGG orthologs, so not all of it need apply to this organism.
Class: Metabolism > Metabolism of cofactors and vitamins

C1-unit interconversion, prokaryotes (module M00140, complete in this genome):
Step 1: Tetrahydrofolate <=> 5,10-Methylenetetrahydrofolate. 5,10-Methylenetetrahydrofolate + Glycine + H2O <=> Tetrahydrofolate + L-Serine (R00945, EC 2.1.2.1). Catalysed by glycine hydroxymethyltransferase: LMKG_02492.
Step 2: 5,10-Methylenetetrahydrofolate <=> 5,10-Methenyltetrahydrofolate. 5,10-Methylenetetrahydrofolate + NADP+ <=> 5,10-Methenyltetrahydrofolate + NADPH (R01220, EC 1.5.1.5). Catalysed by methylenetetrahydrofolate dehydrogenase (NADP+) / methenyltetrahydrofolate cyclohydrolase: LMKG_00858.
Step 3: 5,10-Methenyltetrahydrofolate <=> 10-Formyltetrahydrofolate. 5,10-Methenyltetrahydrofolate + H2O <=> 10-Formyltetrahydrofolate + H+ (R01655, EC 3.5.4.9). Catalysed by methylenetetrahydrofolate dehydrogenase (NADP+) / methenyltetrahydrofolate cyclohydrolase: LMKG_00858.
Step 4: 10-Formyltetrahydrofolate <=> Tetrahydrofolate. Tetrahydrofolate + Formate + ATP <=> ADP + Orthophosphate + 10-Formyltetrahydrofolate (R00943, EC 6.3.4.3). Catalysed by formate--tetrahydrofolate ligase: LMKG_00462.

Further reactions:
  5-Methyltetrahydrofolate <=> Tetrahydrofolate. 5-Methyltetrahydrofolate + L-Homocysteine <=> Tetrahydrofolate + L-Methionine (R00946, EC 2.1.1.13). Catalysed by methionine synthase / methylenetetrahydrofolate reductase (NADH): LMKG_02959.
  Tetrahydrofolate <=> 5,10-Methylenetetrahydrofolate. [Protein]-S8-aminomethyldihydrolipoyllysine + Tetrahydrofolate <=> Dihydrolipoylprotein + 5,10-Methylenetetrahydrofolate + Ammonia (R04125, EC 2.1.2.10). Catalysed by glycine cleavage system T protein (aminomethyltransferase): LMKG_00870.
  5,10-Methylenetetrahydrofolate <=> Dihydrofolate. dUMP + 5,10-Methylenetetrahydrofolate <=> Dihydrofolate + dTMP (R02101, EC 2.1.1.45). Catalysed by thymidylate synthase: LMKG_00464.
  Dihydrofolate <=> Tetrahydrofolate. Tetrahydrofolate + NAD+ <=> Dihydrofolate + NADH + H+ (R00936, EC 1.5.1.3). Catalysed by dihydrofolate reductase: LMKG_00465.
  Dihydrofolate <=> Tetrahydrofolate. Tetrahydrofolate + NADP+ <=> Dihydrofolate + NADPH + H+ (R00939, EC 1.5.1.3). Catalysed by dihydrofolate reductase: LMKG_00465.
  5,10-Methylenetetrahydrofolate => 5-Methyltetrahydrofolate. 5-Methyltetrahydrofolate + NAD+ <=> 5,10-Methylenetetrahydrofolate + NADH + H+ (R07168, EC 1.5.1.54). Catalysed by methionine synthase / methylenetetrahydrofolate reductase (NADH): LMKG_02959.
  5,10-Methenyltetrahydrofolate => Folinic acid. Folinic acid <=> 5,10-Methenyltetrahydrofolate + H2O (R02300, EC 2.1.2.10). Catalysed by glycine cleavage system T protein (aminomethyltransferase): LMKG_00870.
  Folinic acid => 5,10-Methenyltetrahydrofolate. ATP + Folinic acid + H+ <=> ADP + Orthophosphate + 5,10-Methenyltetrahydrofolate (R02301, EC 6.3.3.2). Catalysed by 5-formyltetrahydrofolate cyclo-ligase: LMKG_00883.
  5,10-Methenyltetrahydrofolate => Tetrahydrofolate. 5'-Phosphoribosylglycinamide + 5,10-Methenyltetrahydrofolate + H2O <=> 5'-Phosphoribosyl-N-formylglycinamide + Tetrahydrofolate (R04326, EC 2.1.2.2). Catalysed by phosphoribosylglycinamide formyltransferase 1: LMKG_02587.
  10-Formyltetrahydrofolate => Tetrahydrofolate. L-Methionyl-tRNA + 10-Formyltetrahydrofolate <=> Tetrahydrofolate + N-Formylmethionyl-tRNA (R03940, EC 2.1.2.9). Catalysed by methionyl-tRNA formyltransferase: LMKG_00515.
  10-Formyltetrahydrofolate <=> Tetrahydrofolate. 10-Formyltetrahydrofolate + 5'-Phosphoribosylglycinamide <=> Tetrahydrofolate + 5'-Phosphoribosyl-N-formylglycinamide (R04325, EC 2.1.2.2). Catalysed by phosphoribosylglycinamide formyltransferase 1: LMKG_02587.
  10-Formyltetrahydrofolate <=> Tetrahydrofolate. 10-Formyltetrahydrofolate + 1-(5'-Phosphoribosyl)-5-amino-4-imidazolecarboxamide <=> Tetrahydrofolate + 1-(5'-Phosphoribosyl)-5-formamido-4-imidazolecarboxamide (R04560, EC 2.1.2.3). Catalysed by phosphoribosylaminoimidazolecarboxamide formyltransferase / IMP cyclohydrolase: LMKG_02588.
  Folate => Tetrahydrofolate. Tetrahydrofolate + 2 NAD+ <=> Folate + 2 NADH + 2 H+ (R00937, EC 1.5.1.3). Catalysed by dihydrofolate reductase: LMKG_00465.
  Folate => Tetrahydrofolate. Tetrahydrofolate + 2 NADP+ <=> Folate + 2 NADPH + 2 H+ (R00940, EC 1.5.1.3). Catalysed by dihydrofolate reductase: LMKG_00465.
  Folate <=> Dihydrofolate. Dihydrofolate + NAD+ <=> Folate + NADH + H+ (R02235, EC 1.5.1.3). Catalysed by dihydrofolate reductase: LMKG_00465.
  Folate <=> Dihydrofolate. Dihydrofolate + NADP+ <=> Folate + NADPH + H+ (R02236, EC 1.5.1.3). Catalysed by dihydrofolate reductase: LMKG_00465.

Modules complete in this genome:
  C1-unit interconversion, prokaryotes (M00140)
  Glycine cleavage system (M00621)
